Reactions with no subsystem in Ralstonia pseudosolanacearum GMI1000 (part 1 of 4)
Subsystem of Ralstonia_solanacearum_GMI1000_SEED_model (yw595/SEED), a genome-scale metabolic model of Ralstonia pseudosolanacearum GMI1000. It holds 633 reactions and 341 genes.

1. glucarate transport in via proton symport (rxn05572), EC 2.A.3.1.-
   H+ [extracellular] + D-Glucarate [extracellular] <=> H+ [cytosol] + D-Glucarate [cytosol]
   Genes: peg.4268

2. D-glucarate hydro-lyase (rxn07845), EC 4.2.1.40
   D-Glucarate => H2O + 2-Dehydro-3-deoxy-D-glucarate  (cytosol)
   Genes: (peg.1079) or (peg.4269)

3. Lysophospholipase L2 (2-acylglycerophosphoglycerol, n-C18:1) (rxn08851), EC 3.1.1.5
   H2O + 2-Acyl-sn-glycero-3-phosphoglycerol octadec-11-enoyl <=> H+ + Glycerophosphoglycerol + octadecenoate  (cytosol)
   Genes: peg.3344

4. Lysophospholipase L1 (2-acylglycerophosphoglycerol, n-C12:0) (periplasm) (rxn08810), EC 3.1.1.5
   H2O + 1-Acyl-sn-glycero-3-phosphoglycerol dodecanoyl <=> H+ + ddca + Glycerophosphoglycerol  (cytosol)
   Genes: peg.3344

5. Lysophospholipase L1 (2-acylglycerophosphoethanolamine, n-C12:0) (periplasm) (rxn08803), EC 3.1.1.5
   H2O + 1-Acyl-sn-glycero-3-phosphoethanolamine dodecanoyl <=> H+ + Glycerophosphoethanolamine + ddca  (cytosol)
   Genes: peg.3344

6. Lysophospholipase L2 (2-acylglycerophosphoethanolamine, n-C16:1) (rxn08842), EC 3.1.1.5
   H2O + 2-Acyl-sn-glycero-3-phosphoethanolamine hexadec-9-enoyl <=> H+ + Glycerophosphoethanolamine + hexadecenoate  (cytosol)
   Genes: peg.3344

7. Lysophospholipase L1 (2-acylglycerophosphoethanolamine, n-C16:1) (periplasm) (rxn08807), EC 3.1.1.5
   H2O + 1-Acyl-sn-glycero-3-phosphoethanolamine hexadec-9-enoyl <=> H+ + Glycerophosphoethanolamine + hexadecenoate  (cytosol)
   Genes: peg.3344

8. Lysophospholipase L1 (2-acylglycerophosphoethanolamine, n-C18:1) (periplasm) (rxn08809), EC 3.1.1.5
   H2O + L-2-Lysophosphatidylethanolamine <=> H+ + Glycerophosphoethanolamine + octadecenoate  (cytosol)
   Genes: peg.3344

9. Lysophospholipase L2 (2-acylglycerophosphoethanolamine, n-C18:1) (rxn08844), EC 3.1.1.5
   H2O + 2-Acyl-sn-glycero-3-phosphoethanolamine octadec-11-enoyl <=> H+ + Glycerophosphoethanolamine + octadecenoate  (cytosol)
   Genes: peg.3344

10. Lysophospholipase L1 (2-acylglycerophosphoethanolamine, n-C14:1) (periplasm) (rxn08805), EC 3.1.1.5
   H2O + 1-Acyl-sn-glycero-3-phosphoethanolamine tetradec-7-enoyl <=> H+ + Glycerophosphoethanolamine + tetradecenoate  (cytosol)
   Genes: peg.3344

11. Lysophospholipase L2 (2-acylglycerophosphoethanolamine, n-C14:1) (rxn08840), EC 3.1.1.5
   H2O + 2-Acyl-sn-glycero-3-phosphoethanolamine tetradec-7-enoyl <=> H+ + Glycerophosphoethanolamine + tetradecenoate  (cytosol)
   Genes: peg.3344

12. Lysophospholipase L1 (2-acylglycerophosphoethanolamine, n-C16:0) (periplasm) (rxn08806), EC 3.1.1.5
   H2O + 1-Acyl-sn-glycero-3-phosphoethanolamine hexadecanoyl <=> H+ + Palmitate + Glycerophosphoethanolamine  (cytosol)
   Genes: peg.3344

13. Lysophospholipase L1 (2-acylglycerophosphoglycerol, n-C16:0) (periplasm) (rxn08813), EC 3.1.1.5
   H2O + 1-Acyl-sn-glycero-3-phosphoglycerol hexadecanoyl <=> H+ + Palmitate + Glycerophosphoglycerol  (cytosol)
   Genes: peg.3344

14. Lysophospholipase L2 (2-acylglycerophosphotidate, n-C16:0) (rxn08820), EC 3.1.1.5
   H2O + 2-hexadecanoyl-sn-glycerol 3-phosphate <=> H+ + Glycerol-3-phosphate + Palmitate  (cytosol)
   Genes: peg.3344

15. Lysophospholipase L1 (2-acylglycerophosphotidate, n-C16:1) (periplasm) (rxn08800), EC 3.1.1.5
   H2O + 1-hexadec-9-enoyl-sn-glycerol 3-phosphate <=> H+ + Glycerol-3-phosphate + hexadecenoate  (cytosol)
   Genes: peg.3344

16. Lysophospholipase L2 (2-acylglycerophosphotidate, n-C18:1) (rxn08823), EC 3.1.1.5
   H2O + 2-octadec-11-enoyl-sn-glycerol 3-phosphate <=> H+ + Glycerol-3-phosphate + octadecenoate  (cytosol)
   Genes: peg.3344

17. Phosphatidylglycerol synthase (n-C18:0) (rxn09113), EC 2.7.8.5
   Glycerol-3-phosphate + CDP-1,2-dioctadecanoylglycerol <=> CMP + Phosphatidylglycerophosphate dioctadecanoyl  (cytosol)
   Genes: peg.1072

18. phosphatidylglycerol phosphate phosphatase (n-C18:0) (rxn09106), EC 3.1.3.27
   H2O + Phosphatidylglycerophosphate dioctadecanoyl => Phosphate + H+ + Phosphatidylglycerol dioctadecanoyl  (cytosol)
   Genes: peg.2769

19. stearoyl-cardiolipin synthase (rxn10336)
   2 Phosphatidylglycerol dioctadecanoyl <=> Glycerol + Stearoylcardiolipin (B. subtilis)  (cytosol)
   Genes: (peg.4651) or (peg.470)

20. isohexadecanoyl-cardiolipin synthase (rxn10342)
   2 Diisohexadecanoylphosphatidylglycerol <=> Glycerol + Isohexadecanoylcardiolipin (B. subtilis)  (cytosol)
   Genes: (peg.4651) or (peg.470)

21. isopentadecanoyl-cardiolipin synthase (rxn10340)
   2 Diisopentadecanoylphosphatidylglycerol <=> Glycerol + Isopentadecanoylcardiolipin (B. subtilis)  (cytosol)
   Genes: (peg.4651) or (peg.470)

22. isotetradecanoyl-cardiolipin synthase (rxn10339)
   2 Diisotetradecanoylphosphatidylglycerol <=> Glycerol + Isotetradecanoylcardiolipin (B. subtilis)  (cytosol)
   Genes: (peg.4651) or (peg.470)

23. palmitoyl-cardiolipin synthase (rxn10334)
   2 Phosphatidylglycerol dihexadecanoyl <=> Glycerol + Palmitoylcardiolipin (B. subtilis)  (cytosol)
   Genes: (peg.4651) or (peg.470)

24. isoheptadecanoyl-cardiolipin synthase (rxn10337)
   2 Diisoheptadecanoylphosphatidylglycerol <=> Glycerol + Isoheptadecanoylcardiolipin (B. subtilis)  (cytosol)
   Genes: (peg.4651) or (peg.470)

25. Glycerophosphodiester phosphodiesterase (Glycerophosphoglycerol) (rxn08669), EC 3.1.4.46
   H2O + Glycerophosphoglycerol <=> Glycerol-3-phosphate + Glycerol  (cytosol)
   Genes: (peg.1268) or (peg.502)

26. glycerol-3-phosphate acyltransferase (C14:0) (rxn08547), EC 2.3.1.15
   Glycerol-3-phosphate + Myristoyl-ACP => ACP + 1-tetradecanoyl-sn-glycerol 3-phosphate  (cytosol)
   Genes: peg.1049 and peg.2546

27. 2-methylpropionyl-CoA:[acyl-carrier-protein] transferase (rxn05408), EC 2.3.1.0
   Isobutyryl-CoA + ACP <=> CoA + isobutyryl-ACP  (cytosol)
   Genes: peg.1051

28. 2-methylpropionyl-ACP:malonyl-[acyl-carrier-protein] C-acyltransferase (decarboxylating) (rxn05409), EC 2.3.1.0
   H+ + Malonyl-acyl-carrierprotein- + isobutyryl-ACP => CO2 + ACP + 4-methyl-3-oxo-pentanoyl-ACP  (cytosol)
   Genes: peg.1050 and peg.1054

29. 3-methylbutanoyl-CoA:[acyl-carrier-protein] transferase (rxn05383), EC 2.3.1.0
   Isovaleryl-CoA + ACP <=> CoA + isovaleryl-ACP  (cytosol)
   Genes: peg.1051

30. 3-methylbutanoyl-ACP:malonyl-[acyl-carrier-protein] C-acyltransferase (decarboxylating) (rxn05384), EC 2.3.1.0
   H+ + Malonyl-acyl-carrierprotein- + isovaleryl-ACP => CO2 + ACP + 5-methyl-3-oxo-hexanoyl-ACP  (cytosol)
   Genes: peg.1050 and peg.1054

31. 14-methyl-pentadecanoyl-ACP:[acyl-carrier-protein] transferase (rxn05456), EC 2.3.1.0
   CoA + 14-methyl-pentadecanoyl-ACP <=> fa6coa + ACP  (cytosol)
   Genes: peg.1051

32. isohexadecanoyl-1-acylglycerol-3-phosphate O-acyltransferase (rxn10219), EC 2.3.1.51
   fa6coa + 1-isohexadecanoyl-sn-glycerol 3-phosphate => CoA + 1,2-diisohexadecanoyl-sn-glycerol 3-phosphate  (cytosol)
   Genes: peg.680

33. isohexadecanoyl-phosphatidate cytidylyltransferase (rxn10225), EC 2.7.7.41
   CTP + 1,2-diisohexadecanoyl-sn-glycerol 3-phosphate <=> PPi + CDP-1,2-diisohexadecanoylglycerol  (cytosol)
   Genes: peg.1409

34. isohexadecanoyl-CDPdiacylglycerol:sn-glycerol-3-phosphate 3-phosphatidyltransferase (rxn10264), EC 2.7.8.5
   Glycerol-3-phosphate + CDP-1,2-diisohexadecanoylglycerol <=> CMP + Diisohexadecanoylphosphatidylglycerophosphate  (cytosol)
   Genes: peg.1072

35. isohexadecanoyl-Phosphatidylglycerophosphate phosphohydrolase (rxn10270), EC 3.1.3.27
   H2O + Diisohexadecanoylphosphatidylglycerophosphate => Phosphate + H+ + Diisohexadecanoylphosphatidylglycerol  (cytosol)
   Genes: peg.2769

36. isohexadecanoyl-CDPdiacylglycerol-serine O-phosphatidyltransferase (rxn10231), EC 2.7.8.8
   L-Serine + CDP-1,2-diisohexadecanoylglycerol => CMP + H+ + Diisohexadecanoylphosphatidylserine  (cytosol)
   Genes: peg.2073

37. isohexadecanoyl-phosphatidylserine decarboxylase (rxn10237), EC 4.1.1.65
   2 H+ + Diisohexadecanoylphosphatidylserine <=> CO2 + Diisohexadecanoylphosphatidylethanolamine  (cytosol)
   Genes: peg.2074

38. isohexadecanoyl-Diacylglycerol kinase (rxn10258), EC 2.7.1.107
   ATP + 1,2-Diisohexadecanoyl-sn-glycerol <=> ADP + 1,2-diisohexadecanoyl-sn-glycerol 3-phosphate  (cytosol)
   Genes: peg.2085

39. isohexadecanoyl-glycerol-3-phosphate O-acyltransferase (rxn10210), EC 2.3.1.15
   Glycerol-3-phosphate + fa6coa => CoA + 1-isohexadecanoyl-sn-glycerol 3-phosphate  (cytosol)
   Genes: peg.1049 and peg.2546

40. 12-methyl-tridecanoyl-ACP:[acyl-carrier-protein] transferase (rxn05455), EC 2.3.1.0
   CoA + 12-methyl-tridecanoyl-ACP <=> fa1coa + ACP  (cytosol)
   Genes: peg.1051

41. isotetradecanoyl-glycerol-3-phosphate O-acyltransferase (rxn10207), EC 2.3.1.15
   Glycerol-3-phosphate + fa1coa => CoA + 1-isotetradecanoyl-sn-glycerol 3-phosphate  (cytosol)
   Genes: peg.1049 and peg.2546

42. isotetradecanoyl-1-acylglycerol-3-phosphate O-acyltransferase (rxn10216), EC 2.3.1.51
   fa1coa + 1-isotetradecanoyl-sn-glycerol 3-phosphate => CoA + 1,2-diisotetradecanoyl-sn-glycerol 3-phosphate  (cytosol)
   Genes: peg.680

43. isotetradecanoyl-Diacylglycerol kinase (rxn10255), EC 2.7.1.107
   ATP + 1,2-Diisotetradecanoyl-sn-glycerol <=> ADP + 1,2-diisotetradecanoyl-sn-glycerol 3-phosphate  (cytosol)
   Genes: peg.2085

44. isotetradecanoyl-phosphatidate cytidylyltransferase (rxn10222), EC 2.7.7.41
   CTP + 1,2-diisotetradecanoyl-sn-glycerol 3-phosphate <=> PPi + CDP-1,2-diisotetradecanoylglycerol  (cytosol)
   Genes: peg.1409

45. isotetradecanoyl-CDPdiacylglycerol:sn-glycerol-3-phosphate 3-phosphatidyltransferase (rxn10261), EC 2.7.8.5
   Glycerol-3-phosphate + CDP-1,2-diisotetradecanoylglycerol <=> CMP + Diisotetradecanoylphosphatidylglycerophosphate  (cytosol)
   Genes: peg.1072

46. isotetradecanoyl-Phosphatidylglycerophosphate phosphohydrolase (rxn10267), EC 3.1.3.27
   H2O + Diisotetradecanoylphosphatidylglycerophosphate => Phosphate + H+ + Diisotetradecanoylphosphatidylglycerol  (cytosol)
   Genes: peg.2769

47. isotetradecanoyl-CDPdiacylglycerol-serine O-phosphatidyltransferase (rxn10228), EC 2.7.8.8
   L-Serine + CDP-1,2-diisotetradecanoylglycerol => CMP + H+ + Diisotetradecanoylphosphatidylserine  (cytosol)
   Genes: peg.2073

48. isotetradecanoyl-phosphatidylserine decarboxylase (rxn10234), EC 4.1.1.65
   2 H+ + Diisotetradecanoylphosphatidylserine <=> CO2 + Diisotetradecanoylphosphatidylethanolamine  (cytosol)
   Genes: peg.2074

49. hexadecanoyl-ACP:[acyl-carrier-protein] transferase (rxn05458), EC 2.3.1.2
   CoA + hexadecanoyl-acp <=> Palmitoyl-CoA + ACP  (cytosol)
   Genes: peg.1051

50. palmitoyl-glycerol-3-phosphate O-acyltransferase (rxn10202), EC 2.3.1.15
   Glycerol-3-phosphate + Palmitoyl-CoA => CoA + 1-hexadecanoyl-sn-glycerol 3-phosphate  (cytosol)
   Genes: peg.1049 and peg.2546

51. Lysophospholipase L1 (2-acylglycerophosphotidate, n-C16:0) (periplasm) (rxn08799), EC 3.1.1.5
   H2O + 1-hexadecanoyl-sn-glycerol 3-phosphate <=> H+ + Glycerol-3-phosphate + Palmitate  (cytosol)
   Genes: peg.3344

52. Lysophospholipase L2 (2-acylglycerophosphotidate, n-C14:0) (rxn08818), EC 3.1.1.5
   H2O + 2-tetradecanoyl-sn-glycerol 3-phosphate <=> H+ + Glycerol-3-phosphate + Myristic acid  (cytosol)
   Genes: peg.3344

53. isoheptadecanoyl-CDPdiacylglycerol:sn-glycerol-3-phosphate 3-phosphatidyltransferase (rxn10259), EC 2.7.8.5
   Glycerol-3-phosphate + CDP-1,2-diisoheptadecanoylglycerol <=> CMP + Diisoheptadecanoylphosphatidylglycerophosphate  (cytosol)
   Genes: peg.1072

54. isoheptadecanoyl-Phosphatidylglycerophosphate phosphohydrolase (rxn10265), EC 3.1.3.27
   H2O + Diisoheptadecanoylphosphatidylglycerophosphate => Phosphate + H+ + Diisoheptadecanoylphosphatidylglycerol  (cytosol)
   Genes: peg.2769

55. Biomass (bio00243)
   34.7965 H2O + 40.1701 ATP + 0.00556904 NAD + 0.00556904 NADP + 0.00556904 CoA + 0.00556904 FAD + 0.00556904 Pyridoxal phosphate + 0.00556904 S-Adenosyl-L-methionine + 0.256013 L-Glutamate + 0.00556904 Mn2+ + 0.595803 Glycine + 0.00556904 Zn2+ + 0.500058 L-Alanine + 0.209101 GTP + 0.333546 L-Lysine + 0.234679 L-Aspartate + 0.00556904 Sulfate + 0.288275 L-Arginine + 0.129877 CTP + 0.256013 L-Glutamine + 0.209702 L-Serine + 0.00556904 Cu2+ + 0.149341 L-Methionine + 0.140267 UTP + 0.00556904 Ca2+ + 0.0551573 L-Tryptophan + 0.180562 L-Phenylalanine + 0.134251 L-Tyrosine + 0.0889802 L-Cysteine + 0.00556904 Cl- + 0.438657 L-Leucine + 0.00775771 dATP + 0.0926226 L-Histidine + 0.215426 L-Proline + 0.234679 L-Asparagine + 0.00556904 Co2+ + 0.411598 L-Valine + 0.246647 L-Threonine + 0.00556904 Calomide + 0.00556904 K+ + 0.00556904 Riboflavin + 0.015733 dGTP + 0.00556904 Mg_Mg + 0.00556904 Spermidine + 0.282551 L-Isoleucine + 0.015733 dCTP + 0.00775771 TTP + 0.0290879 Bactoprenyl diphosphate + 0.00556904 Fe2+ + 0.00556904 fe3 + 0.00556904 ACP + 0.00556904 2-Demethylmenaquinone 8 + 0.0290879 core oligosaccharide lipid A + 0.00556904 Menaquinone 8 + 0.010648 phosphatidylethanolamine dioctadecanoyl + 0.010648 Phosphatidylglycerol dioctadecanoyl + 0.0290879 Peptidoglycan polymer (n subunits) + 0.010648 Diisoheptadecanoylphosphatidylethanolamine + 0.010648 Dianteisoheptadecanoylphosphatidylethanolamine + 0.010648 Diisoheptadecanoylphosphatidylglycerol + 0.010648 Dianteisoheptadecanoylphosphatidylglycerol + 0.010648 Stearoylcardiolipin (B. subtilis) + 0.010648 Isoheptadecanoylcardiolipin (B. subtilis) + 0.010648 Anteisoheptadecanoylcardiolipin (B. subtilis) + Protein biosynthesis + DNA replication + RNA transcription => 40 ADP + 39.9944 Phosphate + 0.602401 PPi + 40 H+ + 0.00556904 Dimethylbenzimidazole + 0.00556904 Cobinamide + Biomass + 0.00556904 apo-ACP + 0.0290879 Peptidoglycan polymer (n-1 subunits)  (cytosol)
   Genes: UNIVERSAL

56. [Acyl-carrier-protein] 4'-pantetheine-phosphohydrolase (rxn06022), EC 3.1.4.14
   H2O + ACP <=> Phosphopantetheine + apo-ACP  (cytosol)
   Genes: GAPFILLING

57. Peptidoglycan subunit synthesis (rxn10199)
   Undecaprenyl-diphospho-N-acetylmuramoyl--N-acetylglucosamine-L-ala-D-glu-meso-2-6-diaminopimeloyl-D-ala-D-ala + Peptidoglycan polymer (n-1 subunits) <=> Bactoprenyl diphosphate + Peptidoglycan polymer (n subunits)  (cytosol)
   Genes: peg.2976

58. isopentadecanoyl-glycerol-3-phosphate O-acyltransferase (rxn10208), EC 2.3.1.15
   Glycerol-3-phosphate + fa3coa => CoA + 1-isopentadecanoyl-sn-glycerol 3-phosphate  (cytosol)
   Genes: peg.1049 and peg.2546

59. isopentadecanoyl-1-acylglycerol-3-phosphate O-acyltransferase (rxn10217), EC 2.3.1.51
   fa3coa + 1-isopentadecanoyl-sn-glycerol 3-phosphate => CoA + 1,2-diisopentadecanoyl-sn-glycerol 3-phosphate  (cytosol)
   Genes: peg.680

60. isopentadecanoyl-phosphatidate cytidylyltransferase (rxn10223), EC 2.7.7.41
   CTP + 1,2-diisopentadecanoyl-sn-glycerol 3-phosphate <=> PPi + CDP-1,2-diisopentadecanoylglycerol  (cytosol)
   Genes: peg.1409

61. isopentadecanoyl-CDPdiacylglycerol:sn-glycerol-3-phosphate 3-phosphatidyltransferase (rxn10262), EC 2.7.8.5
   Glycerol-3-phosphate + CDP-1,2-diisopentadecanoylglycerol <=> CMP + Diisopentadecanoylphosphatidylglycerophosphate  (cytosol)
   Genes: peg.1072

62. isopentadecanoyl-Phosphatidylglycerophosphate phosphohydrolase (rxn10268), EC 3.1.3.27
   H2O + Diisopentadecanoylphosphatidylglycerophosphate => Phosphate + H+ + Diisopentadecanoylphosphatidylglycerol  (cytosol)
   Genes: peg.2769

63. isopentadecanoyl-CDPdiacylglycerol-serine O-phosphatidyltransferase (rxn10229), EC 2.7.8.8
   L-Serine + CDP-1,2-diisopentadecanoylglycerol => CMP + H+ + Diisopentadecanoylphosphatidylserine  (cytosol)
   Genes: peg.2073

64. isopentadecanoyl-phosphatidylserine decarboxylase (rxn10235), EC 4.1.1.65
   2 H+ + Diisopentadecanoylphosphatidylserine <=> CO2 + Diisopentadecanoylphosphatidylethanolamine  (cytosol)
   Genes: peg.2074

65. isopentadecanoyl-Diacylglycerol kinase (rxn10256), EC 2.7.1.107
   ATP + 1,2-Diisopentadecanoyl-sn-glycerol <=> ADP + 1,2-diisopentadecanoyl-sn-glycerol 3-phosphate  (cytosol)
   Genes: peg.2085

66. glycerol-3-phosphate dehydrogenase (ubiquinone-8) (rxn08556), EC 1.1.5.3, 1.1.99.5
   Glycerol-3-phosphate + Ubiquinone-8 => Glycerone-phosphate + Ubiquinol-8  (cytosol)
   Genes: peg.3045

67. D-Fructose 1-phosphate D-glyceraldehyde-3-phosphate-lyase (rxn01870), EC 4.1.2.13
   D-fructose-1-phosphate <=> Glycerone-phosphate + D-Glyceraldehyde  (cytosol)
   Genes: peg.573

68. Glycerone phosphate phosphohydrolase (alkaline optimum) (rxn00743), EC 3.1.3.1
   H2O + Glycerone-phosphate => Phosphate + H+ + Glycerone  (cytosol)
   Genes: peg.97 and peg.98

69. Phosphoenolpyruvate:glycerone phosphotransferase (rxn00745), EC 2.7.1.121
   Phosphoenolpyruvate + Glycerone <=> Pyruvate + Glycerone-phosphate  (cytosol)
   Genes: peg.4720 and peg.348 and peg.4720 and peg.2861

70. Glucose-phosphotransferase (PTS) system (rxn05226)
   D-Glucose [extracellular] + Phosphoenolpyruvate [cytosol] <=> Pyruvate [cytosol] + D-glucose-6-phosphate [cytosol]
   Genes: peg.4720 and peg.348 and peg.2861

71. D-fructose transport via PEP:Pyr PTS (rxn05560)
   Phosphoenolpyruvate [cytosol] + D-Fructose [extracellular] <=> Pyruvate [cytosol] + D-fructose-1-phosphate [cytosol]
   Genes: peg.2863 and peg.4720 and peg.348 and peg.4720 and peg.2861

72. D-Amino acid dehydrogenase (rxn08291), EC 1.4.99.1
   H2O + FAD + D-Alanine <=> NH3 + Pyruvate + FADH2  (cytosol)
   Genes: (peg.507) or (peg.926)

73. sucrose transport via PEP:Pyr PTS (rxn05655)
   Phosphoenolpyruvate [cytosol] + Sucrose [extracellular] <=> Pyruvate [cytosol] + 6-Phosphosucrose [cytosol]
   Genes: peg.4723 and peg.4720 and peg.348 and peg.4720 and peg.2861

74. maltose transport via PEP:Pyr PTS (rxn05607)
   Phosphoenolpyruvate [cytosol] + Maltose [extracellular] <=> Pyruvate [cytosol] + maltose-6-phosphate [cytosol]
   Genes: peg.4721 and peg.4720 and peg.348 and peg.4720 and peg.2861

75. N-Acetyl-D-glucosamine transport via PEP:Pyr PTS (rxn05485)
   Phosphoenolpyruvate [cytosol] + N-Acetyl-D-glucosamine [extracellular] <=> Pyruvate [cytosol] + N-Acetyl-D-glucosamine 6-phosphate [cytosol]
   Genes: peg.4720 and peg.348 and peg.4720 and peg.2861

76. Galactitol transport via PEP:Pyr PTS (rxn05567)
   Phosphoenolpyruvate [cytosol] + Dulcose [extracellular] <=> Pyruvate [cytosol] + Galactitol 1-phosphate [cytosol]
   Genes: peg.4720 and peg.348 and peg.4720 and peg.2861

77. Fructose transport via PEP:Pyr PTS (f6p generating) (rxn10175)
   Phosphoenolpyruvate [cytosol] + D-Fructose [extracellular] <=> Pyruvate [cytosol] + D-fructose-6-phosphate [cytosol]
   Genes: peg.4720 and peg.348 and peg.4720 and peg.2861

78. D-mannose transport via PEP:Pyr PTS (rxn05610)
   Phosphoenolpyruvate [cytosol] + D-Mannose [extracellular] <=> Pyruvate [cytosol] + D-mannose-6-phosphate [cytosol]
   Genes: peg.4720 and peg.348 and peg.4720 and peg.2861

79. D-glucosamine transport via PEP:Pyr PTS (rxn05569)
   Phosphoenolpyruvate [cytosol] + GLUM [extracellular] <=> Pyruvate [cytosol] + D-Glucosamine phosphate [cytosol]
   Genes: peg.4720 and peg.348 and peg.4720 and peg.2861

80. N-acetyl-D-mannosamine transport via PTS (rxn10183)
   Phosphoenolpyruvate [cytosol] + N-Acetyl-D-mannosamine [extracellular] <=> Pyruvate [cytosol] + N-Acetylmannosamine 6-phosphate [cytosol]
   Genes: peg.4720 and peg.348 and peg.4720 and peg.2861

81. mannitol transport via PEP:Pyr PTS (rxn05617)
   Phosphoenolpyruvate [cytosol] + D-Mannitol [extracellular] <=> Pyruvate [cytosol] + D-mannitol-1-phosphate [cytosol]
   Genes: peg.4720 and peg.348 and peg.4720 and peg.2861

82. trehalose transport via PEP:Pyr PTS (rxn02005), EC 2.7.1.69
   Phosphoenolpyruvate [cytosol] + TRHL [extracellular] <=> Pyruvate [cytosol] + Trehalose 6-phosphate [cytosol]
   Genes: peg.4720 and peg.348 and peg.4720 and peg.2861

83. D-sorbitol transport via PEP:Pyr PTS (rxn10184)
   Phosphoenolpyruvate [cytosol] + Sorbitol [extracellular] <=> Pyruvate [cytosol] + Sorbitol 6-phosphate [cytosol]
   Genes: peg.4720 and peg.348 and peg.4720 and peg.2861

84. alpha-D-Glucose 6-phosphate ketol-isomerase (rxn01977), EC 5.1.3.15
   D-glucose-6-phosphate <=> beta-D-Glucose 6-phosphate  (cytosol)
   Genes: peg.1719

85. alpha-D-Glucose 1-phosphate 1,6-phosphomutase (rxn00704), EC 5.4.2.5
   Glucose-1-phosphate <=> D-glucose-6-phosphate  (cytosol)
   Genes: peg.691

86. Phosphatidylglycerol synthase (n-C12:0) (rxn09108), EC 2.7.8.5
   Glycerol-3-phosphate + CDP-1,2-didodecanoylglycerol <=> CMP + Phosphatidylglycerophosphate didodecanoyl  (cytosol)
   Genes: peg.1072

87. phosphatidylglycerol phosphate phosphatase (n-C14:0) (rxn09101), EC 3.1.3.27
   H2O + Phosphatidylglycerophosphate didodecanoyl => Phosphate + H+ + Phosphatidylglycerol didodecanoyl  (cytosol)
   Genes: peg.2769

88. anteisoheptadecanoyl-glycerol-3-phosphate O-acyltransferase (rxn10206), EC 2.3.1.15
   Glycerol-3-phosphate + fa12coa => CoA + 1-anteisoheptadecanoyl-sn-glycerol 3-phosphate  (cytosol)
   Genes: peg.1049 and peg.2546

89. anteisoheptadecanoyl-1-acylglycerol-3-phosphate O-acyltransferase (rxn10215), EC 2.3.1.51
   fa12coa + 1-anteisoheptadecanoyl-sn-glycerol 3-phosphate => CoA + 1,2-dianteisoheptadecanoyl-sn-glycerol 3-phosphate  (cytosol)
   Genes: peg.680

90. anteisoheptadecanoyl-phosphatidate cytidylyltransferase (rxn10221), EC 2.7.7.41
   CTP + 1,2-dianteisoheptadecanoyl-sn-glycerol 3-phosphate <=> PPi + CDP-1,2-dianteisoheptadecanoylglycerol  (cytosol)
   Genes: peg.1409

91. anteisoheptadecanoyl-CDPdiacylglycerol-serine O-phosphatidyltransferase (rxn10227), EC 2.7.8.8
   L-Serine + CDP-1,2-dianteisoheptadecanoylglycerol => CMP + H+ + Dianteisoheptadecanoylphosphatidylserine  (cytosol)
   Genes: peg.2073

92. anteisoheptadecanoyl-phosphatidylserine decarboxylase (rxn10233), EC 4.1.1.65
   2 H+ + Dianteisoheptadecanoylphosphatidylserine <=> CO2 + Dianteisoheptadecanoylphosphatidylethanolamine  (cytosol)
   Genes: peg.2074

93. anteisoheptadecanoyl-CDPdiacylglycerol:sn-glycerol-3-phosphate 3-phosphatidyltransferase (rxn10260), EC 2.7.8.5
   Glycerol-3-phosphate + CDP-1,2-dianteisoheptadecanoylglycerol <=> CMP + Dianteisoheptadecanoylphosphatidylglycerophosphate  (cytosol)
   Genes: peg.1072

94. anteisoheptadecanoyl-Phosphatidylglycerophosphate phosphohydrolase (rxn10266), EC 3.1.3.27
   H2O + Dianteisoheptadecanoylphosphatidylglycerophosphate => Phosphate + H+ + Dianteisoheptadecanoylphosphatidylglycerol  (cytosol)
   Genes: peg.2769

95. anteisoheptadecanoyl-cardiolipin synthase (rxn10338)
   2 Dianteisoheptadecanoylphosphatidylglycerol <=> Glycerol + Anteisoheptadecanoylcardiolipin (B. subtilis)  (cytosol)
   Genes: (peg.4651) or (peg.470)

96. anteisopentadecanoyl-cardiolipin synthase (rxn10341)
   2 Dianteisopentadecanoylphosphatidylglycerol <=> Glycerol + Anteisopentadecanoylcardiolipin (B. subtilis)  (cytosol)
   Genes: (peg.4651) or (peg.470)

97. myristoyl-cardiolipin synthase (rxn10335)
   2 Phosphatidylglycerol ditetradecanoyl <=> Glycerol + Myristoylcardiolipin (B. subtilis)  (cytosol)
   Genes: (peg.4651) or (peg.470)

98. anteisoheptadecanoyl-Diacylglycerol kinase (rxn10254), EC 2.7.1.107
   ATP + 1,2-Dianteisoheptadecanoyl-sn-glycerol <=> ADP + 1,2-dianteisoheptadecanoyl-sn-glycerol 3-phosphate  (cytosol)
   Genes: peg.2085

99. Lysophospholipase L1 (2-acylglycerophosphotidate, n-C12:0) (periplasm) (rxn08796), EC 3.1.1.5
   H2O + 1-dodecanoyl-sn-glycerol 3-phosphate <=> H+ + Glycerol-3-phosphate + ddca  (cytosol)
   Genes: peg.3344

100. Lysophospholipase L2 (2-acylglycerophosphotidate, n-C18:0) (rxn08822), EC 3.1.1.5
   H2O + 2-octadecanoyl-sn-glycerol 3-phosphate <=> H+ + Glycerol-3-phosphate + ocdca  (cytosol)
   Genes: peg.3344

101. myristoyl-glycerol-3-phosphate O-acyltransferase (rxn10203), EC 2.3.1.15
   Glycerol-3-phosphate + Myristoyl-CoA => CoA + 1-tetradecanoyl-sn-glycerol 3-phosphate  (cytosol)
   Genes: peg.1049 and peg.2546

102. myristoyl-1-acylglycerol-3-phosphate O-acyltransferase (rxn10212), EC 2.3.1.51
   Myristoyl-CoA + 1-tetradecanoyl-sn-glycerol 3-phosphate => CoA + 1,2-ditetradecanoyl-sn-glycerol 3-phosphate  (cytosol)
   Genes: peg.680

103. CDP-diacylglycerol synthetase (n-C14:0) (rxn08307), EC 2.7.7.41
   CTP + 1,2-ditetradecanoyl-sn-glycerol 3-phosphate <=> PPi + CDP-1,2-ditetradecanoylglycerol  (cytosol)
   Genes: peg.1409

104. Phosphatidylserine syntase (n-C14:0) (rxn09206), EC 2.7.8.8
   L-Serine + CDP-1,2-ditetradecanoylglycerol => CMP + H+ + phosphatidylserine ditetradecanoyl  (cytosol)
   Genes: peg.2073

105. Phosphatidylserine decarboxylase (n-C14:0) (rxn09198), EC 4.1.1.65
   2 H+ + phosphatidylserine ditetradecanoyl <=> CO2 + phosphatidylethanolamine ditetradecanoyl  (cytosol)
   Genes: peg.2074

106. Phosphatidylglycerol synthase (n-C14:0) (rxn09109), EC 2.7.8.5
   Glycerol-3-phosphate + CDP-1,2-ditetradecanoylglycerol <=> CMP + Phosphatidylglycerophosphate ditetradecanoyl  (cytosol)
   Genes: peg.1072

107. phosphatidylglycerol phosphate phosphatase (n-C14:0) (rxn09102), EC 3.1.3.27
   H2O + Phosphatidylglycerophosphate ditetradecanoyl => Phosphate + H+ + Phosphatidylglycerol ditetradecanoyl  (cytosol)
   Genes: peg.2769

108. diacylglycerol kinase (n-C14:0) (rxn08295), EC 2.7.1.107
   ATP + 1,2-Diacyl-sn-glycerol ditetradecanoyl <=> ADP + 1,2-ditetradecanoyl-sn-glycerol 3-phosphate  (cytosol)
   Genes: peg.2085

109. Lysophospholipase L1 (2-acylglycerophosphotidate, n-C14:0) (periplasm) (rxn08797), EC 3.1.1.5
   H2O + 1-tetradecanoyl-sn-glycerol 3-phosphate <=> H+ + Glycerol-3-phosphate + Myristic acid  (cytosol)
   Genes: peg.3344

110. glycerol-3-phosphate acyltransferase (C16:0) (rxn08549), EC 2.3.1.15
   Glycerol-3-phosphate + Palmitoyl-ACP => ACP + 1-hexadecanoyl-sn-glycerol 3-phosphate  (cytosol)
   Genes: peg.1049 and peg.2546

111. 13-methyl-tetra-decanoyl-ACP:[acyl-carrier-protein] transferase (rxn05453), EC 2.3.1.0
   CoA + 13-methyl-tetra-decanoyl-ACP <=> fa3coa + ACP  (cytosol)
   Genes: peg.1051

112. 12-methyl-tetra-decanoyl-ACP:[acyl-carrier-protein] transferase (rxn05451), EC 2.3.1.0
   CoA + 12-methyl-tetra-decanoyl-ACP <=> fa4coa + ACP  (cytosol)
   Genes: peg.1051

113. anteisopentadecanoyl-glycerol-3-phosphate O-acyltransferase (rxn10209), EC 2.3.1.15
   Glycerol-3-phosphate + fa4coa => CoA + 1-anteisopentadecanoyl-sn-glycerol 3-phosphate  (cytosol)
   Genes: peg.1049 and peg.2546

114. anteisopentadecanoyl-1-acylglycerol-3-phosphate O-acyltransferase (rxn10218), EC 2.3.1.51
   fa4coa + 1-anteisopentadecanoyl-sn-glycerol 3-phosphate => CoA + 1,2-dianteisopentadecanoyl-sn-glycerol 3-phosphate  (cytosol)
   Genes: peg.680

115. anteisopentadecanoyl-Diacylglycerol kinase (rxn10257), EC 2.7.1.107
   ATP + 1,2-Dianteisopentadecanoyl-sn-glycerol <=> ADP + 1,2-dianteisopentadecanoyl-sn-glycerol 3-phosphate  (cytosol)
   Genes: peg.2085

116. anteisopentadecanoyl-phosphatidate cytidylyltransferase (rxn10224), EC 2.7.7.41
   CTP + 1,2-dianteisopentadecanoyl-sn-glycerol 3-phosphate <=> PPi + CDP-1,2-dianteisopentadecanoylglycerol  (cytosol)
   Genes: peg.1409

117. anteisopentadecanoyl-CDPdiacylglycerol-serine O-phosphatidyltransferase (rxn10230), EC 2.7.8.8
   L-Serine + CDP-1,2-dianteisopentadecanoylglycerol => CMP + H+ + Dianteisopentadecanoylphosphatidylserine  (cytosol)
   Genes: peg.2073

118. anteisopentadecanoyl-phosphatidylserine decarboxylase (rxn10236), EC 4.1.1.65
   2 H+ + Dianteisopentadecanoylphosphatidylserine <=> CO2 + Dianteisopentadecanoylphosphatidylethanolamine  (cytosol)
   Genes: peg.2074

119. anteisopentadecanoyl-CDPdiacylglycerol:sn-glycerol-3-phosphate 3-phosphatidyltransferase (rxn10263), EC 2.7.8.5
   Glycerol-3-phosphate + CDP-1,2-dianteisopentadecanoylglycerol <=> CMP + Dianteisopentadecanoylphosphatidylglycerophosphate  (cytosol)
   Genes: peg.1072

120. anteisopentadecanoyl-Phosphatidylglycerophosphate phosphohydrolase (rxn10269), EC 3.1.3.27
   H2O + Dianteisopentadecanoylphosphatidylglycerophosphate => Phosphate + H+ + Dianteisopentadecanoylphosphatidylglycerol  (cytosol)
   Genes: peg.2769

121. 2-methylbutanoyl-CoA:[acyl-carrier-protein] transferase (rxn05358), EC 2.3.1.0
   2-Methylbutyryl-CoA + ACP <=> CoA + 2-methylbutyryl-ACP  (cytosol)
   Genes: peg.1051

122. 4-methyl-3-oxo-hexanoyl-ACP:malonyl-[acyl-carrier-protein] C-acyltransferase (decarboxylating) (rxn05359), EC 2.3.1.0
   H+ + Malonyl-acyl-carrierprotein- + 2-methylbutyryl-ACP => CO2 + ACP + 4-methyl-3-oxo-hexanoyl-ACP  (cytosol)
   Genes: peg.1050 and peg.1054

123. tetradecanoyl-ACP:[acyl-carrier-protein] transferase (rxn05457), EC 2.3.1.1
   CoA + Myristoyl-ACP <=> Myristoyl-CoA + ACP  (cytosol)
   Genes: peg.1051

124. 14-methyl-hexa-decanoyl-ACP:[acyl-carrier-protein] transferase (rxn05452), EC 2.3.1.0
   CoA + 14-methyl-hexa-decanoyl-ACP <=> fa12coa + ACP  (cytosol)
   Genes: peg.1051

125. 15-methyl-hexa-decanoyl-ACP:[acyl-carrier-protein] transferase (rxn05454), EC 2.3.1.0
   CoA + 15-methyl-hexa-decanoyl-ACP <=> fa11coa + ACP  (cytosol)
   Genes: peg.1051

126. isoheptadecanoyl-1-acylglycerol-3-phosphate O-acyltransferase (rxn10214), EC 2.3.1.51
   fa11coa + 1-isoheptadecanoyl-sn-glycerol 3-phosphate => CoA + 1,2-diisoheptadecanoyl-sn-glycerol 3-phosphate  (cytosol)
   Genes: peg.680

127. isoheptadecanoyl-Diacylglycerol kinase (rxn10253), EC 2.7.1.107
   ATP + 1,2-Diisoheptadecanoyl-sn-glycerol <=> ADP + 1,2-diisoheptadecanoyl-sn-glycerol 3-phosphate  (cytosol)
   Genes: peg.2085

128. isoheptadecanoyl-phosphatidate cytidylyltransferase (rxn10220), EC 2.7.7.41
   CTP + 1,2-diisoheptadecanoyl-sn-glycerol 3-phosphate <=> PPi + CDP-1,2-diisoheptadecanoylglycerol  (cytosol)
   Genes: peg.1409

129. isoheptadecanoyl-CDPdiacylglycerol-serine O-phosphatidyltransferase (rxn10226), EC 2.7.8.8
   L-Serine + CDP-1,2-diisoheptadecanoylglycerol => CMP + H+ + Diisoheptadecanoylphosphatidylserine  (cytosol)
   Genes: peg.2073

130. isoheptadecanoyl-phosphatidylserine decarboxylase (rxn10232), EC 4.1.1.65
   2 H+ + Diisoheptadecanoylphosphatidylserine <=> CO2 + Diisoheptadecanoylphosphatidylethanolamine  (cytosol)
   Genes: peg.2074

131. isoheptadecanoyl-glycerol-3-phosphate O-acyltransferase (rxn10205), EC 2.3.1.15
   Glycerol-3-phosphate + fa11coa => CoA + 1-isoheptadecanoyl-sn-glycerol 3-phosphate  (cytosol)
   Genes: peg.1049 and peg.2546

132. stearyl-ACP:[acyl-carrier-protein] transferase (rxn05459), EC 2.3.1.3
   CoA + Octodecanoyl-ACP <=> strcoa + ACP  (cytosol)
   Genes: peg.1051

133. stearoyl-1-acylglycerol-3-phosphate O-acyltransferase (rxn10213), EC 2.3.1.51
   strcoa + 1-octadecanoyl-sn-glycerol 3-phosphate => CoA + 1,2-dioctadecanoyl-sn-glycerol 3-phosphate  (cytosol)
   Genes: peg.680

134. CDP-diacylglycerol synthetase (n-C18:0) (rxn08311), EC 2.7.7.41
   CTP + 1,2-dioctadecanoyl-sn-glycerol 3-phosphate <=> PPi + CDP-1,2-dioctadecanoylglycerol  (cytosol)
   Genes: peg.1409

135. Phosphatidylserine syntase (n-C18:0) (rxn09210), EC 2.7.8.8
   L-Serine + CDP-1,2-dioctadecanoylglycerol => CMP + H+ + phosphatidylserine dioctadecanoyl  (cytosol)
   Genes: peg.2073

136. Phosphatidylserine decarboxylase (n-C18:0) (rxn09202), EC 4.1.1.65
   2 H+ + phosphatidylserine dioctadecanoyl <=> CO2 + phosphatidylethanolamine dioctadecanoyl  (cytosol)
   Genes: peg.2074

137. diacylglycerol kinase (n-C18:0) (rxn08299), EC 2.7.1.107
   ATP + 1,2-Diacyl-sn-glycerol dioctadecanoyl <=> ADP + 1,2-dioctadecanoyl-sn-glycerol 3-phosphate  (cytosol)
   Genes: peg.2085

138. stearoyl-glycerol-3-phosphate O-acyltransferase (rxn10204), EC 2.3.1.15
   Glycerol-3-phosphate + strcoa => CoA + 1-octadecanoyl-sn-glycerol 3-phosphate  (cytosol)
   Genes: peg.1049 and peg.2546

139. Lysophospholipase L1 (2-acylglycerophosphotidate, n-C18:0) (periplasm) (rxn08801), EC 3.1.1.5
   H2O + 1-octadecanoyl-sn-glycerol 3-phosphate <=> H+ + Glycerol-3-phosphate + ocdca  (cytosol)
   Genes: peg.3344

140. Phosphatidylglycerol synthase (n-C16:0) (rxn09111), EC 2.7.8.5
   Glycerol-3-phosphate + CDP-1,2-dihexadecanoylglycerol <=> CMP + Phosphatidylglycerophosphate dihexadecanoyl  (cytosol)
   Genes: peg.1072

141. phosphatidylglycerol phosphate phosphatase (n-C16:0) (rxn09104), EC 3.1.3.27
   H2O + Phosphatidylglycerophosphate dihexadecanoyl => Phosphate + H+ + Phosphatidylglycerol dihexadecanoyl  (cytosol)
   Genes: peg.2769

142. glycerol-3-phosphate acyltransferase (C14:1) (rxn08548), EC 2.3.1.15
   Glycerol-3-phosphate + Tetradecenoyl-ACP => ACP + 1-tetradec-7-enoyl-sn-glycerol 3-phosphate  (cytosol)
   Genes: peg.1049 and peg.2546

143. 1-tetradec-7-enoyl-sn-glycerol 3-phosphate O-acyltransferase (n-C14:1) (rxn08085), EC 2.3.1.51
   Tetradecenoyl-ACP + 1-tetradec-7-enoyl-sn-glycerol 3-phosphate => ACP + 1,2-ditetradec-7-enoyl-sn-glycerol 3-phosphate  (cytosol)
   Genes: peg.680

144. diacylglycerol kinase (n-C14:1) (rxn08296), EC 2.7.1.107
   ATP + 1,2-Diacyl-sn-glycerol ditetradec-7-enoyl <=> ADP + 1,2-ditetradec-7-enoyl-sn-glycerol 3-phosphate  (cytosol)
   Genes: peg.2085

145. CDP-diacylglycerol synthetase (n-C14:1) (rxn08308), EC 2.7.7.41
   CTP + 1,2-ditetradec-7-enoyl-sn-glycerol 3-phosphate <=> PPi + CDP-1,2-ditetradec-7-enoylglycerol  (cytosol)
   Genes: peg.1409